One subsystem of EMBL GEMs Wolbachia endosymbiont of Drosophila melanogaster wMel, a genome-scale metabolic model of Wolbachia endosymbiont of Drosophila melanogaster wMel: 52 reactions and 6 genes.
The model file names no subsystems; reactions are grouped by the subsystem or pathway that their identifiers have in BiGG, VMH, KEGG or MetaCyc, so a group may be only a fragment of its pathway.

reaction | equation | compartment | EC | gene rule | PMID
1,2 diacylglycerol transport via flipping (periplasm to cytoplasm, n-C12:0) | 1,2-Diacyl-sn-glycerol (didodecanoyl, n-C12:0) [periplasm] → 1,2-Diacyl-sn-glycerol (didodecanoyl, n-C12:0) [cytosol] | several | - | - | -
1,2 diacylglycerol transport via flipping (periplasm to cytoplasm, n-C14:1) | 1,2-Diacyl-sn-glycerol (ditetradec-7-enoyl, n-C14:1) [periplasm] → 1,2-Diacyl-sn-glycerol (ditetradec-7-enoyl, n-C14:1) [cytosol] | several | - | - | -
1,2 diacylglycerol transport via flipping (periplasm to cytoplasm, n-C16:0) | 1,2-Diacyl-sn-glycerol (dihexadecanoyl, n-C16:0) [periplasm] → 1,2-Diacyl-sn-glycerol (dihexadecanoyl, n-C16:0) [cytosol] | several | - | - | -
1,2 diacylglycerol transport via flipping (periplasm to cytoplasm, n-C16:1) | 1,2-Diacyl-sn-glycerol (dihexadec-9-enoyl, n-C16:1) [periplasm] → 1,2-Diacyl-sn-glycerol (dihexadec-9-enoyl, n-C16:1) [cytosol] | several | - | - | -
1,2 diacylglycerol transport via flipping (periplasm to cytoplasm, n-C18:0) | 1,2-Diacyl-sn-glycerol (dioctadecanoyl, n-C18:0) [periplasm] → 1,2-Diacyl-sn-glycerol (dioctadecanoyl, n-C18:0) [cytosol] | several | - | - | -
1,2 diacylglycerol transport via flipping (periplasm to cytoplasm, n-C18:1) | 1,2-Diacyl-sn-glycerol (dioctadec-11-enoyl, n-C18:1) [periplasm] → 1,2-Diacyl-sn-glycerol (dioctadec-11-enoyl, n-C18:1) [cytosol] | several | - | - | -
2-Acyl-sn-glycero-3-phosphatidate (n-C14:0) transporter via facilitated diffusion (periplasm) | 2-tetradecanoyl-sn-glycerol 3-phosphate [periplasm] → 2-tetradecanoyl-sn-glycerol 3-phosphate [cytosol] | several | - | - | -
2-Acyl-sn-glycero-3-phosphatidate (n-C16:1) transporter via facilitated diffusion (periplasm) | 2-hexadec-9-enoyl-sn-glycerol 3-phosphate [periplasm] → 2-hexadec-9-enoyl-sn-glycerol 3-phosphate [cytosol] | several | - | - | -
2-Acyl-sn-glycero-3-phosphoethanolamine (n-C14:1) transporter via facilitated diffusion (periplasm) | 2-Acyl-sn-glycero-3-phosphoethanolamine (n-C14:1) [periplasm] → 2-Acyl-sn-glycero-3-phosphoethanolamine (n-C14:1) [cytosol] | several | - | - | -
2-Acyl-sn-glycero-3-phosphoglycerol (n-C14:1) transporter via facilitated diffusion (periplasm) | 2-Acyl-sn-glycero-3-phosphoglycerol (n-C14:1) [periplasm] → 2-Acyl-sn-glycero-3-phosphoglycerol (n-C14:1) [cytosol] | several | - | - | -
Arginine/agmatine antiport (periplasm) | Agmatine [cytosol] + L-Arginine [periplasm] ⇌ L-Arginine [cytosol] + Agmatine [periplasm] | several | - | WP_041580647.1 | -
L-aspartate transport in via proton symport (periplasm) | L-Aspartate [periplasm] + H+ [periplasm] → L-Aspartate [cytosol] + H+ [cytosol] | several | - | QL052_RS01110 | -
L-carnitine outward transport (H+ antiport) | L-Carnitine [periplasm] + H+ [periplasm] ⇌ L-Carnitine [cytosol] + H+ [cytosol] | several | - | QL052_RS00805 | -
Crotonobetaine transport via ABC system (periplasm) | ATP [cytosol] + H2O [cytosol] + Crotonobetaine [periplasm] → ADP [cytosol] + Crotonobetaine [cytosol] + H+ [cytosol] + Phosphate [cytosol] | several | - | - | -
Cronobetaine outward transport (H+ antiport) | Crotonobetaine [periplasm] + H+ [periplasm] ⇌ Crotonobetaine [cytosol] + H+ [cytosol] | several | - | QL052_RS00805 | -
D-alanine transport in via proton symport (periplasm) | D-Alanine [periplasm] + H+ [periplasm] → D-Alanine [cytosol] + H+ [cytosol] | several | - | - | -
L-glutamate transport via proton symport, reversible (periplasm) | L-Glutamate [periplasm] + H+ [periplasm] ⇌ L-Glutamate [cytosol] + H+ [cytosol] | several | - | QL052_RS01110 | -
Glycine betaine transport via proton symport (periplasm) | Glycine betaine [periplasm] + H+ [periplasm] → Glycine betaine [cytosol] + H+ [cytosol] | several | - | QL052_RS00805 | -
Glycerol-3-phosphate : phosphate antiporter (periplasm) | Phosphate [cytosol] + Glycerol 3-phosphate [periplasm] → Glycerol 3-phosphate [cytosol] + Phosphate [periplasm] | several | - | QL052_RS03025 | -
H2O transport via diffusion (periplasm) | H2O [periplasm] ⇌ H2O [cytosol] | several | - | none (spontaneous) | -
L-histidine transport via ABC system (periplasm) | ATP [cytosol] + H2O [cytosol] + L-Histidine [periplasm] → ADP [cytosol] + H+ [cytosol] + L-Histidine [cytosol] + Phosphate [cytosol] | several | 3.6.3.21 | - | -
Manganese (Mn+2) transport in via proton symport (periplasm) | H+ [periplasm] + Mn2+ [periplasm] → H+ [cytosol] + Mn2+ [cytosol] | several | - | - | -
Phosphatidate transport via ABC system (n-C12:0, periplasm) | ATP [cytosol] + H2O [cytosol] + 1,2-didodecanoyl-sn-glycerol 3-phosphate [cytosol] → ADP [cytosol] + H+ [cytosol] + Phosphate [cytosol] + 1,2-didodecanoyl-sn-glycerol 3-phosphate [periplasm] | several | - | WP_010962562.1 or QL052_RS03785 | -
Phosphatidate transport via ABC system (n-C14:0, periplasm) | ATP [cytosol] + H2O [cytosol] + 1,2-ditetradecanoyl-sn-glycerol 3-phosphate [cytosol] → ADP [cytosol] + H+ [cytosol] + Phosphate [cytosol] + 1,2-ditetradecanoyl-sn-glycerol 3-phosphate [periplasm] | several | - | WP_010962562.1 or QL052_RS03785 | -
Phosphatidate transport via ABC system (n-C14:1, periplasm) | ATP [cytosol] + H2O [cytosol] + 1,2-ditetradec-7-enoyl-sn-glycerol 3-phosphate [cytosol] → ADP [cytosol] + H+ [cytosol] + Phosphate [cytosol] + 1,2-ditetradec-7-enoyl-sn-glycerol 3-phosphate [periplasm] | several | - | WP_010962562.1 or QL052_RS03785 | -
Phosphatidate transport via ABC system (n-C16:0, periplasm) | ATP [cytosol] + H2O [cytosol] + 1,2-dihexadecanoyl-sn-glycerol 3-phosphate [cytosol] → ADP [cytosol] + H+ [cytosol] + Phosphate [cytosol] + 1,2-dihexadecanoyl-sn-glycerol 3-phosphate [periplasm] | several | - | WP_010962562.1 or QL052_RS03785 | -
Phosphatidate transport via ABC system (n-C16:1, periplasm) | ATP [cytosol] + H2O [cytosol] + 1,2-dihexadec-9-enoyl-sn-glycerol 3-phosphate [cytosol] → ADP [cytosol] + H+ [cytosol] + Phosphate [cytosol] + 1,2-dihexadec-9-enoyl-sn-glycerol 3-phosphate [periplasm] | several | - | WP_010962562.1 or QL052_RS03785 | -
Phosphatidate transport via ABC system (n-C18:0, periplasm) | ATP [cytosol] + H2O [cytosol] + 1,2-dioctadecanoyl-sn-glycerol 3-phosphate [cytosol] → ADP [cytosol] + H+ [cytosol] + Phosphate [cytosol] + 1,2-dioctadecanoyl-sn-glycerol 3-phosphate [periplasm] | several | - | WP_010962562.1 or QL052_RS03785 | -
Phosphatidate transport via ABC system (n-C18:1, periplasm) | ATP [cytosol] + H2O [cytosol] + 1,2-dioctadec-11-enoyl-sn-glycerol 3-phosphate [cytosol] → ADP [cytosol] + H+ [cytosol] + Phosphate [cytosol] + 1,2-dioctadec-11-enoyl-sn-glycerol 3-phosphate [periplasm] | several | - | WP_010962562.1 or QL052_RS03785 | -
Phosphatidylethanolamine transport via ABC system (n-C12:0, periplasm) | ATP [cytosol] + H2O [cytosol] + Phosphatidylethanolamine (didodecanoyl, n-C12:0) [cytosol] → ADP [cytosol] + H+ [cytosol] + Phosphate [cytosol] + Phosphatidylethanolamine (didodecanoyl, n-C12:0) [periplasm] | several | - | WP_010962562.1 or QL052_RS03785 | -
Phosphatidylethanolamine transport via ABC system (n-C14:0, periplasm) | ATP [cytosol] + H2O [cytosol] + Phosphatidylethanolamine (ditetradecanoyl, n-C14:0) [cytosol] → ADP [cytosol] + H+ [cytosol] + Phosphate [cytosol] + Phosphatidylethanolamine (ditetradecanoyl, n-C14:0) [periplasm] | several | - | WP_010962562.1 or QL052_RS03785 | -
Phosphatidylethanolamine transport via ABC system (n-C14:1, periplasm) | ATP [cytosol] + H2O [cytosol] + Phosphatidylethanolamine (ditetradec-7-enoyl, n-C14:1) [cytosol] → ADP [cytosol] + H+ [cytosol] + Phosphate [cytosol] + Phosphatidylethanolamine (ditetradec-7-enoyl, n-C14:1) [periplasm] | several | - | WP_010962562.1 or QL052_RS03785 | -
Phosphatidylethanolamine transport via ABC system (n-C16:0, periplasm) | ATP [cytosol] + H2O [cytosol] + Phosphatidylethanolamine (dihexadecanoyl, n-C16:0) [cytosol] → ADP [cytosol] + H+ [cytosol] + Phosphate [cytosol] + Phosphatidylethanolamine (dihexadecanoyl, n-C16:0) [periplasm] | several | - | WP_010962562.1 or QL052_RS03785 | -
Phosphatidylethanolamine transport via ABC system (n-C18:0, periplasm) | ATP [cytosol] + H2O [cytosol] + Phosphatidylethanolamine (dioctadecanoyl, n-C18:0) [cytosol] → ADP [cytosol] + H+ [cytosol] + Phosphate [cytosol] + Phosphatidylethanolamine (dioctadecanoyl, n-C18:0) [periplasm] | several | - | WP_010962562.1 or QL052_RS03785 | -
Phosphatidylethanolamine transport via ABC system (n-C18:1, periplasm) | ATP [cytosol] + H2O [cytosol] + Phosphatidylethanolamine (dioctadec-11-enoyl, n-C18:1) [cytosol] → ADP [cytosol] + H+ [cytosol] + Phosphate [cytosol] + Phosphatidylethanolamine (dioctadec-11-enoyl, n-C18:1) [periplasm] | several | - | WP_010962562.1 or QL052_RS03785 | -
Phosphatidylglycerol transport via ABC system (n-C12:0, periplasm) | ATP [cytosol] + H2O [cytosol] + Phosphatidylglycerol (didodecanoyl, n-C12:0) [cytosol] → ADP [cytosol] + H+ [cytosol] + Phosphate [cytosol] + Phosphatidylglycerol (didodecanoyl, n-C12:0) [periplasm] | several | - | WP_010962562.1 or QL052_RS03785 | -
Phosphatidylglycerol transport via ABC system (n-C14:1, periplasm) | ATP [cytosol] + H2O [cytosol] + Phosphatidylglycerol (ditetradec-7-enoyl, n-C14:1) [cytosol] → ADP [cytosol] + H+ [cytosol] + Phosphate [cytosol] + Phosphatidylglycerol (ditetradec-7-enoyl, n-C14:1) [periplasm] | several | - | WP_010962562.1 or QL052_RS03785 | -
Phosphatidylglycerol transport via ABC system (n-C16:0, periplasm) | ATP [cytosol] + H2O [cytosol] + Phosphatidylglycerol (dihexadecanoyl, n-C16:0) [cytosol] → ADP [cytosol] + H+ [cytosol] + Phosphate [cytosol] + Phosphatidylglycerol (dihexadecanoyl, n-C16:0) [periplasm] | several | - | WP_010962562.1 or QL052_RS03785 | -
Phosphatidylglycerol transport via ABC system (n-C16:1, periplasm) | ATP [cytosol] + H2O [cytosol] + Phosphatidylglycerol (dihexadec-9-enoyl, n-C16:1) [cytosol] → ADP [cytosol] + H+ [cytosol] + Phosphate [cytosol] + Phosphatidylglycerol (dihexadec-9-enoyl, n-C16:1) [periplasm] | several | - | WP_010962562.1 or QL052_RS03785 | -
Phosphatidylglycerol transport via ABC system (n-C18:0, periplasm) | ATP [cytosol] + H2O [cytosol] + Phosphatidylglycerol (dioctadecanoyl, n-C18:0) [cytosol] → ADP [cytosol] + H+ [cytosol] + Phosphate [cytosol] + Phosphatidylglycerol (dioctadecanoyl, n-C18:0) [periplasm] | several | - | WP_010962562.1 or QL052_RS03785 | -
Phosphatidylglycerol transport via ABC system (n-C18:1, periplasm) | ATP [cytosol] + H2O [cytosol] + Phosphatidylglycerol (dioctadec-11-enoyl, n-C18:1) [cytosol] → ADP [cytosol] + H+ [cytosol] + Phosphate [cytosol] + Phosphatidylglycerol (dioctadec-11-enoyl, n-C18:1) [periplasm] | several | - | WP_010962562.1 or QL052_RS03785 | -
Phosphatidylglycerophosphate transport via ABC system (n-C12:0, periplasm) | ATP [cytosol] + H2O [cytosol] + Phosphatidylglycerophosphate (didodecanoyl, n-C12:0) [cytosol] → ADP [cytosol] + H+ [cytosol] + Phosphate [cytosol] + Phosphatidylglycerophosphate (didodecanoyl, n-C12:0) [periplasm] | several | - | WP_010962562.1 or QL052_RS03785 | -
Phosphatidylglycerophosphate transport via ABC system (n-C14:1, periplasm) | ATP [cytosol] + H2O [cytosol] + Phosphatidylglycerophosphate (ditetradec-7-enoyl, n-C14:1) [cytosol] → ADP [cytosol] + H+ [cytosol] + Phosphate [cytosol] + Phosphatidylglycerophosphate (ditetradec-7-enoyl, n-C14:1) [periplasm] | several | - | WP_010962562.1 or QL052_RS03785 | -
Phosphatidylglycerophosphate transport via ABC system (n-C16:0, periplasm) | ATP [cytosol] + H2O [cytosol] + Phosphatidylglycerophosphate (dihexadecanoyl, n-C16:0) [cytosol] → ADP [cytosol] + H+ [cytosol] + Phosphate [cytosol] + Phosphatidylglycerophosphate (dihexadecanoyl, n-C16:0) [periplasm] | several | - | WP_010962562.1 or QL052_RS03785 | -
Phosphatidylglycerophosphate transport via ABC system (n-C16:1, periplasm) | ATP [cytosol] + H2O [cytosol] + Phosphatidylglycerophosphate (dihexadec-9-enoyl, n-C16:1) [cytosol] → ADP [cytosol] + H+ [cytosol] + Phosphate [cytosol] + Phosphatidylglycerophosphate (dihexadec-9-enoyl, n-C16:1) [periplasm] | several | - | WP_010962562.1 or QL052_RS03785 | -
Phosphatidylglycerophosphate transport via ABC system (n-C18:0, periplasm) | ATP [cytosol] + H2O [cytosol] + Phosphatidylglycerophosphate (dioctadecanoyl, n-C18:0) [cytosol] → ADP [cytosol] + H+ [cytosol] + Phosphate [cytosol] + Phosphatidylglycerophosphate (dioctadecanoyl, n-C18:0) [periplasm] | several | - | WP_010962562.1 or QL052_RS03785 | -
Phosphatidylglycerophosphate transport via ABC system (n-C18:1, periplasm) | ATP [cytosol] + H2O [cytosol] + Phosphatidylglycerophosphate (dioctadec-11-enoyl, n-C18:1) [cytosol] → ADP [cytosol] + H+ [cytosol] + Phosphate [cytosol] + Phosphatidylglycerophosphate (dioctadec-11-enoyl, n-C18:1) [periplasm] | several | - | WP_010962562.1 or QL052_RS03785 | -
Phosphate transport in via three Na+ symporter (periplasm) | 3 Sodium [periplasm] + Phosphate [periplasm] → 3 Sodium [cytosol] + Phosphate [cytosol] | several | - | - | -
L-proline reversible transport via proton symport (periplasm) | H+ [periplasm] + L-Proline [periplasm] ⇌ H+ [cytosol] + L-Proline [cytosol] | several | - | QL052_RS00805 | -
Salmochelin S4 transport via ABC system periplasm | ATP [cytosol] + H2O [cytosol] + Salmochelin-S4 [cytosol] → ADP [cytosol] + H+ [cytosol] + Phosphate [cytosol] + Salmochelin-S4 [periplasm] | several | - | QL052_RS03785 | -
D-carnitine outward transport (H+ antiport) | D-Carnitine [periplasm] + H+ [periplasm] ⇌ D-Carnitine [cytosol] + H+ [cytosol] | several | - | QL052_RS00805 | -
L-carnitine/D-carnitine antiporter (periplasm) | D-Carnitine [cytosol] + L-Carnitine [periplasm] → L-Carnitine [cytosol] + D-Carnitine [periplasm] | several | - | - | -

Genes: WP_041580647.1, QL052_RS01110, QL052_RS00805, QL052_RS03025, WP_010962562.1, QL052_RS03785

Subsystem: Transport, Inner Membrane